# 2-Oxocarboxylic acid metabolism - Erwinia pyrifoliae DSM 12163
KEGG pathway epr01210
Organism: Erwinia pyrifoliae DSM 12163 (Prokaryotes > Bacteria > Enterobacteria > Erwinia)
Derived from the reference map by orthology, which does not show that the pathway is active here.
Class: Pathway map

2-Oxocarboxylic acids, also called 2-oxo acids and alpha-keto acids, are the most elementary set of metabolites that includes pyruvate (2-oxopropanoate), 2-oxobutanoate, oxaloacetate (2-oxosuccinate) and 2-oxoglutarate. This diagram illustrates the architecture of chain extension and modification reaction modules for 2-oxocarboxylic acids. The chain extension module RM001 is a tricarboxylic pathway where acetyl-CoA derived carbon is used to extend the chain length by one. The chain modification modules RM002 (including RM032) and RM033, together with a reductive amination step (RC00006 or RC00036), generate basic and branched-chain amino acids, respectively. The modification module RM030 is used in the biosynthesis of glucosinolates, a class of plant secondary metabolites, for conversion to oxime followed by addition of thio-glucose moiety. Furthermore, the chain extension from 2-oxoadipate to 2-oxosuberate is followed by coenzyme B biosynthesis in methonogenic archaea.

Valine/isoleucine biosynthesis, pyruvate => valine / 2-oxobutanoate => isoleucine (module M00019, complete in this genome)
1. Pyruvate => (S)-2-Acetolactate. (S)-2-Acetolactate + CO2 <=> 2 Pyruvate (R00226, EC 2.2.1.6). Catalysed by acetolactate synthase I/II/III large subunit: alsS (EPYR_00012), ilvG (EPYR_00179), ilvI (EPYR_00773); acetolactate synthase I/III small subunit: ilvH (EPYR_00774); acetolactate synthase II small subunit: ilvM (EPYR_00180).
2. (S)-2-Acetolactate <=> 3-Hydroxy-3-methyl-2-oxobutanoic acid (R05071, EC 1.1.1.86). Catalysed by ketol-acid reductoisomerase: ilvC (EPYR_00185).
3. 3-Hydroxy-3-methyl-2-oxobutanoic acid => (R)-2,3-Dihydroxy-3-methylbutanoate. (R)-2,3-Dihydroxy-3-methylbutanoate + NADP+ <=> 3-Hydroxy-3-methyl-2-oxobutanoic acid + NADPH + H+ (R04440, EC 1.1.1.86). Catalysed by ketol-acid reductoisomerase: ilvC.
  Alternative to steps 2-3: (S)-2-Acetolactate => (R)-2,3-Dihydroxy-3-methylbutanoate. (R)-2,3-Dihydroxy-3-methylbutanoate + NADP+ <=> (S)-2-Acetolactate + NADPH + H+ (R04439, EC 1.1.1.86). Catalysed by ketol-acid reductoisomerase: ilvC.
4. (R)-2,3-Dihydroxy-3-methylbutanoate => 3-Methyl-2-oxobutanoic acid. (R)-2,3-Dihydroxy-3-methylbutanoate <=> 3-Methyl-2-oxobutanoic acid + H2O (R04441, EC 4.2.1.9). Catalysed by dihydroxy-acid dehydratase: ilvD (EPYR_00182).
5. 3-Methyl-2-oxobutanoic acid <=> L-Valine. L-Valine + 2-Oxoglutarate <=> 3-Methyl-2-oxobutanoic acid + L-Glutamate (R01214, EC 2.6.1.42). Catalysed by branched-chain amino acid aminotransferase: ilvE (EPYR_00181), ilvE (EPYR_01532).
6. New starting compound: 2-Oxobutanoate => (S)-2-Aceto-2-hydroxybutanoate. Pyruvate + 2-Oxobutanoate <=> (S)-2-Aceto-2-hydroxybutanoate + CO2 (R08648, EC 2.2.1.6). Catalysed by acetolactate synthase I/II/III large subunit: alsS, ilvG, ilvI; acetolactate synthase I/III small subunit: ilvH; acetolactate synthase II small subunit: ilvM.
7. (S)-2-Aceto-2-hydroxybutanoate <=> (R)-3-Hydroxy-3-methyl-2-oxopentanoate (R05069, EC 1.1.1.86). Catalysed by ketol-acid reductoisomerase: ilvC.
8. (R)-3-Hydroxy-3-methyl-2-oxopentanoate => (R)-2,3-Dihydroxy-3-methylpentanoate. (R)-2,3-Dihydroxy-3-methylpentanoate + NADP+ <=> (R)-3-Hydroxy-3-methyl-2-oxopentanoate + NADPH + H+ (R05068, EC 1.1.1.86). Catalysed by ketol-acid reductoisomerase: ilvC.
9. (R)-2,3-Dihydroxy-3-methylpentanoate => (S)-3-Methyl-2-oxopentanoic acid. (R)-2,3-Dihydroxy-3-methylpentanoate <=> (S)-3-Methyl-2-oxopentanoic acid + H2O (R05070, EC 4.2.1.9). Catalysed by dihydroxy-acid dehydratase: ilvD.
10. (S)-3-Methyl-2-oxopentanoic acid <=> L-Isoleucine. L-Isoleucine + 2-Oxoglutarate <=> (S)-3-Methyl-2-oxopentanoic acid + L-Glutamate (R02199, EC 2.6.1.42). Catalysed by branched-chain amino acid aminotransferase: ilvE.

Citrate cycle, first carbon oxidation, oxaloacetate => 2-oxoglutarate (module M00010, complete in this genome)
1. Oxaloacetate + Acetyl-CoA => Citrate. Citrate + CoA <=> Acetyl-CoA + H2O + Oxaloacetate (R00351, EC 2.3.3.1). Catalysed by citrate synthase: gltA (EPYR_02645).
2. Citrate => Isocitrate. Citrate <=> cis-Aconitate + H2O (R01325, EC 4.2.1.3). Catalysed by aconitate hydratase: acnA (EPYR_01812); aconitate hydratase 2 / 2-methylisocitrate dehydratase: acnB (EPYR_00862). Then: Isocitrate <=> cis-Aconitate + H2O (R01900, EC 4.2.1.3). Catalysed by aconitate hydratase: acnA; aconitate hydratase 2 / 2-methylisocitrate dehydratase: acnB. Alternatively: Citrate <=> Isocitrate (R01324, EC 4.2.1.3). Catalysed by aconitate hydratase: acnA; aconitate hydratase 2 / 2-methylisocitrate dehydratase: acnB.
3. Isocitrate => 2-Oxoglutarate. Isocitrate + NADP+ <=> Oxalosuccinate + NADPH + H+ (R01899, EC 1.1.1.42). Catalysed by isocitrate dehydrogenase: icdA (EPYR_02245). Then: Oxalosuccinate <=> 2-Oxoglutarate + CO2 (R00268, EC 1.1.1.42). Catalysed by isocitrate dehydrogenase: icdA. Alternatively: Isocitrate + NADP+ <=> 2-Oxoglutarate + CO2 + NADPH + H+ (R00267, EC 1.1.1.42). Catalysed by isocitrate dehydrogenase: icdA.

Ornithine biosynthesis, glutamate => ornithine (module M00028, complete in this genome)
1. L-Glutamate => N-Acetyl-L-glutamate. Acetyl-CoA + L-Glutamate <=> CoA + N-Acetyl-L-glutamate (R00259, EC 2.3.1.1). Catalysed by amino-acid N-acetyltransferase: argA (EPYR_03096).
2. N-Acetyl-L-glutamate => N-Acetyl-L-glutamate 5-phosphate. ATP + N-Acetyl-L-glutamate <=> ADP + N-Acetyl-L-glutamate 5-phosphate (R02649, EC 2.7.2.8). Catalysed by acetylglutamate kinase: argB (EPYR_00166).
3. N-Acetyl-L-glutamate 5-phosphate => N-Acetyl-L-glutamate 5-semialdehyde. N-Acetyl-L-glutamate 5-semialdehyde + Orthophosphate + NADP+ <=> N-Acetyl-L-glutamate 5-phosphate + NADPH + H+ (R03443, EC 1.2.1.38). Catalysed by N-acetyl-gamma-glutamyl-phosphate reductase: argC (EPYR_02174).
4. N-Acetyl-L-glutamate 5-semialdehyde => N-Acetylornithine. N-Acetylornithine + 2-Oxoglutarate <=> N-Acetyl-L-glutamate 5-semialdehyde + L-Glutamate (R02283, EC 2.6.1.11). Catalysed by acetylornithine/N-succinyldiaminopimelate aminotransferase: argD (EPYR_03661).
5. N-Acetylornithine => L-Ornithine. N-Acetylornithine + H2O <=> Acetate + L-Ornithine (R00669, EC 3.5.1.16). Catalysed by acetylornithine deacetylase: argE (EPYR_00165).

Leucine biosynthesis, 2-oxoisovalerate => 2-oxoisocaproate (module M00432, complete in this genome)
1. 3-Methyl-2-oxobutanoic acid + Acetyl-CoA => alpha-Isopropylmalate. alpha-Isopropylmalate + CoA <=> Acetyl-CoA + 3-Methyl-2-oxobutanoic acid + H2O (R01213, EC 2.3.3.13). Catalysed by 2-isopropylmalate synthase: leuA (EPYR_00771).
2. alpha-Isopropylmalate => (2R,3S)-3-Isopropylmalate. alpha-Isopropylmalate <=> 2-Isopropylmaleate + H2O (R03968, EC 4.2.1.33). Catalysed by 3-isopropylmalate/(R)-2-methylmalate dehydratase large subunit: leuC (EPYR_00769); 3-isopropylmalate/(R)-2-methylmalate dehydratase small subunit: leuD (EPYR_00768). Then: (2R,3S)-3-Isopropylmalate <=> 2-Isopropylmaleate + H2O (R04001, EC 4.2.1.33). Catalysed by 3-isopropylmalate/(R)-2-methylmalate dehydratase large subunit: leuC; 3-isopropylmalate/(R)-2-methylmalate dehydratase small subunit: leuD.
3. (2R,3S)-3-Isopropylmalate => 4-Methyl-2-oxopentanoate. (2R,3S)-3-Isopropylmalate + NAD+ <=> (2S)-2-Isopropyl-3-oxosuccinate + NADH + H+ (R04426, EC 1.1.1.85). Catalysed by 3-isopropylmalate dehydrogenase: leuB (EPYR_00770). Then: 4-Methyl-2-oxopentanoate + CO2 <=> (2S)-2-Isopropyl-3-oxosuccinate (R01652). Non-enzymatic.

Ectoine biosynthesis, aspartate => ectoine (module M00033, partly present)
1. L-Aspartate => 4-Phospho-L-aspartate. ATP + L-Aspartate <=> ADP + 4-Phospho-L-aspartate (R00480, EC 2.7.2.4). Catalysed by aspartate kinase: lysC (EPYR_03591).
2. 4-Phospho-L-aspartate => L-Aspartate 4-semialdehyde. L-Aspartate 4-semialdehyde + Orthophosphate + NADP+ <=> 4-Phospho-L-aspartate + NADPH + H+ (R02291, EC 1.2.1.11). Catalysed by aspartate-semialdehyde dehydrogenase: asd (EPYR_03719).
3. L-Aspartate 4-semialdehyde => L-2,4-Diaminobutanoate. L-Glutamate + L-Aspartate 4-semialdehyde <=> 2-Oxoglutarate + L-2,4-Diaminobutanoate (R06977, EC 2.6.1.76). Catalysed by diaminobutyrate-2-oxoglutarate transaminase: dat (EPYR_00473).
4. L-2,4-Diaminobutanoate => N(gamma)-Acetyldiaminobutyrate. Reaction R06978. No gene is listed for this step.
5. N(gamma)-Acetyldiaminobutyrate => Ectoine. Reaction R06979. No gene is listed for this step.

Isoleucine biosynthesis, pyruvate => 2-oxobutanoate (module M00535, partly present)
1. Pyruvate => (R)-2-Methylmalate. Reaction R07399. No gene is listed for this step.
2. (R)-2-Methylmalate => 2-Methylmaleate. (R)-2-Methylmalate <=> 2-Methylmaleate + H2O (R03896, EC 4.2.1.35). Catalysed by 3-isopropylmalate/(R)-2-methylmalate dehydratase large subunit: leuC; 3-isopropylmalate/(R)-2-methylmalate dehydratase small subunit: leuD.
3. 2-Methylmaleate => D-erythro-3-Methylmalate. 2-Methylmaleate + H2O <=> D-erythro-3-Methylmalate (R03898, EC 4.2.1.35). Catalysed by 3-isopropylmalate/(R)-2-methylmalate dehydratase large subunit: leuC; 3-isopropylmalate/(R)-2-methylmalate dehydratase small subunit: leuD.
4. D-erythro-3-Methylmalate => 2-Oxobutanoate. 2-Oxobutanoate + CO2 + NADH + H+ <=> D-erythro-3-Methylmalate + NAD+ (R00994, EC 1.1.1.85). Catalysed by 3-isopropylmalate dehydrogenase: leuB.

Further reactions
  2-Oxoglutarate <=> L-Glutamate. L-Alanine + 2-Oxoglutarate <=> Pyruvate + L-Glutamate (R00258, EC 2.6.1.2). Catalysed by alanine-synthesizing transaminase: aat (EPYR_01341).
  Links 2-Oxoglutarate + L-Phenylalanine and L-Glutamate + Phenylpyruvate. L-Phenylalanine + 2-Oxoglutarate <=> Phenylpyruvate + L-Glutamate (R00694, EC 2.6.1.1). Catalysed by aspartate aminotransferase: aspC (EPYR_02434).
  Links 2-Oxoglutarate + L-Tyrosine and L-Glutamate + 3-(4-Hydroxyphenyl)pyruvate. L-Tyrosine + 2-Oxoglutarate <=> 3-(4-Hydroxyphenyl)pyruvate + L-Glutamate (R00734, EC 2.6.1.1). Catalysed by aspartate aminotransferase: aspC.
  2-Oxoglutarate => Succinyl-CoA. 2-Oxoglutarate + CoA + NAD+ <=> Succinyl-CoA + CO2 + NADH + H+ (R08549, EC 1.2.1.105). Catalysed by 2-oxoglutarate dehydrogenase E1 component: sucA (EPYR_02640); dihydrolipoyl dehydrogenase: lpdA (EPYR_00836); 2-oxoglutarate dehydrogenase E2 component (dihydrolipoamide succinyltransferase): sucB (EPYR_02639).
  2-Oxoadipate => Glutaryl-CoA. 2-Oxoadipate + CoA + NAD+ <=> Glutaryl-CoA + CO2 + NADH + H+ (R01933, EC 1.2.1.-). Catalysed by dihydrolipoyl dehydrogenase: lpdA; 2-oxoglutarate dehydrogenase E2 component (dihydrolipoamide succinyltransferase): sucB.
  Pyruvate => Acetyl-CoA. Pyruvate + CoA + NAD+ <=> Acetyl-CoA + CO2 + NADH + H+ (R00209, EC 1.2.1.104). Catalysed by pyruvate dehydrogenase E1 component: aceE (EPYR_00834); dihydrolipoyl dehydrogenase: lpdA; pyruvate dehydrogenase E2 component (dihydrolipoyllysine-residue acetyltransferase): aceF (EPYR_00835).
  (S)-2-Acetolactate => (R)-Acetoin. (S)-2-Acetolactate <=> (R)-Acetoin + CO2 (R02948, EC 4.1.1.5). Catalysed by acetolactate decarboxylase: alsD (EPYR_00011).
  3-Methyl-2-oxobutanoic acid => 2-Methylpropanoyl-CoA. 3-Methyl-2-oxobutanoic acid + CoA + NAD+ <=> 2-Methylpropanoyl-CoA + CO2 + NADH + H+ (R01210, EC 1.2.1.25). Catalysed by dihydrolipoyl dehydrogenase: lpdA.
  2-Oxobutanoate <=> (S)-2-Aminobutanoate. (S)-2-Aminobutanoate + 2-Oxoglutarate <=> 2-Oxobutanoate + L-Glutamate (R10991, EC 2.6.1.42). Catalysed by branched-chain amino acid aminotransferase: ilvE.
  (S)-3-Methyl-2-oxopentanoic acid => (S)-2-Methylbutanoyl-CoA. (S)-3-Methyl-2-oxopentanoic acid + CoA + NAD+ <=> (S)-2-Methylbutanoyl-CoA + CO2 + NADH + H+ (R03171, EC 1.2.1.25). Catalysed by dihydrolipoyl dehydrogenase: lpdA.
  Oxaloacetate <=> L-Aspartate. L-Aspartate + 2-Oxoglutarate <=> Oxaloacetate + L-Glutamate (R00355, EC 2.6.1.1). Catalysed by aspartate aminotransferase: aspC.
  alpha-Isopropylmalate => (2R,3S)-3-Isopropylmalate. (2R,3S)-3-Isopropylmalate <=> alpha-Isopropylmalate (R10170, EC 4.2.1.33). Catalysed by 3-isopropylmalate/(R)-2-methylmalate dehydratase large subunit: leuC; 3-isopropylmalate/(R)-2-methylmalate dehydratase small subunit: leuD.
  (2R,3S)-3-Isopropylmalate => 4-Methyl-2-oxopentanoate. (2R,3S)-3-Isopropylmalate + NAD+ <=> 4-Methyl-2-oxopentanoate + CO2 + NADH + H+ (R10052, EC 1.1.1.85). Catalysed by 3-isopropylmalate dehydrogenase: leuB.
  4-Methyl-2-oxopentanoate <=> L-Leucine. L-Leucine + 2-Oxoglutarate <=> 4-Methyl-2-oxopentanoate + L-Glutamate (R01090, EC 2.6.1.42). Catalysed by branched-chain amino acid aminotransferase: ilvE.
  4-Methyl-2-oxopentanoate => 3-Methylbutanoyl-CoA. 4-Methyl-2-oxopentanoate + CoA + NAD+ <=> 3-Methylbutanoyl-CoA + CO2 + NADH + H+ (R01651, EC 1.2.1.25). Catalysed by dihydrolipoyl dehydrogenase: lpdA.
  2-(2'-Methylthio)ethylmalic acid <=> 3-(2'-Methylthio)ethylmalic acid (R08620, EC 4.2.1.170). Catalysed by 3-isopropylmalate/(R)-2-methylmalate dehydratase large subunit: leuC.
  Links 2-Oxo-5-methylthiopentanoic acid and Homomethionine. 2-Oxo-5-methylthiopentanoic acid + L-Amino acid <=> Homomethionine + 2-Oxo acid (R08622, EC 2.6.1.-). Catalysed by branched-chain amino acid aminotransferase: ilvE.
  2-(3'-Methylthio)propylmalic acid <=> 3-(3'-Methylthio)propylmalic acid (R08624, EC 4.2.1.170). Catalysed by 3-isopropylmalate/(R)-2-methylmalate dehydratase large subunit: leuC.
  Links 2-Oxo-6-methylthiohexanoic acid and Dihomomethionine. 2-Oxo-6-methylthiohexanoic acid + L-Amino acid <=> Dihomomethionine + 2-Oxo acid (R08626, EC 2.6.1.-). Catalysed by branched-chain amino acid aminotransferase: ilvE.
  2-(4'-Methylthio)butylmalic acid <=> 3-(4'-Methylthio)butylmalic acid (R08628, EC 4.2.1.170). Catalysed by 3-isopropylmalate/(R)-2-methylmalate dehydratase large subunit: leuC.
  2-(5'-Methylthio)pentylmalic acid <=> 3-(5'-Methylthio)pentylmalic acid (R08634, EC 4.2.1.170). Catalysed by 3-isopropylmalate/(R)-2-methylmalate dehydratase large subunit: leuC.
  2-(6'-Methylthio)hexylmalic acid <=> 3-(6'-Methylthio)hexylmalic acid (R08641, EC 4.2.1.170). Catalysed by 3-isopropylmalate/(R)-2-methylmalate dehydratase large subunit: leuC.
  2-(7'-Methylthio)heptylmalic acid <=> 3-(7'-Methylthio)heptylmalic acid (R08645, EC 4.2.1.170). Catalysed by 3-isopropylmalate/(R)-2-methylmalate dehydratase large subunit: leuC.

Modules complete in this genome
  Valine/isoleucine biosynthesis, pyruvate => valine / 2-oxobutanoate => isoleucine (M00019)
  Ornithine biosynthesis, glutamate => ornithine (M00028)
  Citrate cycle, first carbon oxidation, oxaloacetate => 2-oxoglutarate (M00010)
  Citrate cycle, second carbon oxidation, 2-oxoglutarate => oxaloacetate (M00011)
  Leucine biosynthesis, 2-oxoisovalerate => 2-oxoisocaproate (M00432)
  Pyruvate oxidation, pyruvate => acetyl-CoA (M00307)

Related pathways
  Citrate cycle (TCA cycle); Arginine biosynthesis; Alanine, aspartate and glutamate metabolism; Glycine, serine and threonine metabolism; Cysteine and methionine metabolism; Valine, leucine and isoleucine biosynthesis; Lysine biosynthesis; Lysine degradation; Pyruvate metabolism; Propanoate metabolism; Methane metabolism
